Tyrosine metabolism in Haemophilus influenzae R2846
Subsystem of AGORA2 Haemophilus influenzae R2846, a genome-scale metabolic model of Haemophilus influenzae R2846, version 2.01. It holds 4 reactions and 6 genes.
Reactions are grouped by the subsystem they have in other AGORA2 strains.

- L-Arogenate + NAD+ <-> CO2 + NADH + L-tyrosine in the cytoplasm. Arogenate dehydrogenase (NAD+) (EC 1.3.1.43), encoded by 262727.7.801_10_23.peg.
- 2-Oxoglutarate + L-tyrosine <-> 3-(4-hydroxyphenyl)pyruvate + L-glutamate in the cytoplasm. Tyrosine Transaminase (EC 2.6.1.1, 2.6.1.5, 2.6.1.57, 2.6.1.9), encoded by 262727.7.1107_21.peg or 262727.7.114_20.peg or 262727.7.1195_17_20.peg or 262727.7.1195_17_20.peg or 262727.7.1250_21.peg.
- NAD+ + Prephenate -> 3-(4-hydroxyphenyl)pyruvate + CO2 + NADH in the cytoplasm. prephenate dehydrogenase (EC 1.3.1.12), encoded by 262727.7.801_10_23.peg.
- NADP+ + Prephenate -> 3-(4-hydroxyphenyl)pyruvate + CO2 + NADPH in the cytoplasm. PrephenateNADP+ oxidoreductase(decarboxylating) (EC 1.3.1.13), encoded by g.545.peg.1735.

Genes: 262727.7.801_10_23.peg, g.545.peg.1735, 262727.7.1107_21.peg, 262727.7.114_20.peg, 262727.7.1195_17_20.peg, 262727.7.1250_21.peg